Organism: Homo sapiens
Category: Metabolic

Summary:
A triglyceride (TG, triacylglycerol, TAG, or triacylglyceride) is an ester derived from glycerol and three fatty acids. Triglycerides are the main constituents of body fat in humans and other animals, as well as vegetable fat. They are also present in the blood to enable the bidirectional transference of adipose fat and blood glucose from the liver, and are a major component of human skin oils. (Wikipedia) De novo biosynthesis of triglycerides is also known as the phosphatidic acid pathway, and it is mainly associated with the liver and adipose tissue. All membrane-localized enzymes are coloured dark green in the image. First, dihydroxyacetone phosphate (or glycerone phosphate) from glycolysis is used by the cytosolic enzyme glycerol-3-phosphate dehydrogenase [NAD(+)] to synthesize sn-glycerol 3-phosphate. Second, the mitochondrial outer membrane enzyme glycerol-3-phosphate acyltransferase esterifies an acyl-group to the sn-1 position of sn-glycerol 3-phosphate to form 1-acyl-sn-glycerol 3-phosphate (lysophosphatidic acid or LPA). The next three steps are localized to the endoplasmic reticulum membrane. The enzyme 1-acyl-sn-glycerol-3-phosphate acyltransferase converts LPA into phosphatidic acid (1,2-diacyl-sn-glycerol 3-phosphate) by esterifying an acyl-group to the sn-2 position of the glycerol backbone. Next, magnesium-dependent phosphatidate phosphatase catalyzes the conversion of phosphatidic acid into diacylglycerol. Last, the enzyme diacylglycerol O-acyltransferase synthesizes triacylglycerol from diacylglycerol and a fatty acyl-CoA.

Reactions:
1. NADH + Dihydroxyacetone phosphate + Hydrogen Ion => NAD + Glycerol 3-phosphate; enzyme: Glycerol-3-phosphate dehydrogenase [NAD(+)], cytoplasmic (GPD1)
2. Isoeicosanoyl-CoA + Glycerol 3-phosphate => Coenzyme A + LPA(i-20:0/0:0); enzyme: Glycerol-3-phosphate acyltransferase 1, mitochondrial (GPAM)
3. LPA(i-20:0/0:0) + Isoheneicosanoyl-CoA => Coenzyme A + PA(i-20:0/i-21:0); enzyme: 1-acyl-sn-glycerol-3-phosphate acyltransferase alpha (AGPAT1)
4. PA(i-20:0/i-21:0) + Water => DG(i-20:0/i-21:0/0:0) + Phosphate; enzyme: Phosphatidate phosphatase LPIN1 (LPIN1)
5. Heptadecanoyl-CoA + DG(i-20:0/i-21:0/0:0) => Coenzyme A + TG(i-20:0/i-21:0/17:0); enzyme: Diacylglycerol O-acyltransferase 1 (DGAT1)

Linked pathways:
Glycolysis via Dihydroxyacetone phosphate

Proteins:
Glycerol-3-phosphate acyltransferase 1, mitochondrial (GPAM, Q9HCL2); Glycerol-3-phosphate dehydrogenase [NAD(+)], cytoplasmic (GPD1, P21695); 1-acyl-sn-glycerol-3-phosphate acyltransferase alpha (AGPAT1, Q99943); Diacylglycerol O-acyltransferase 1 (DGAT1, O75907); Phosphatidate phosphatase LPIN1 (LPIN1, Q14693)

Metabolites:
Coenzyme A; DG(i-20:0/i-21:0/0:0); Dihydroxyacetone phosphate; Glycerol 3-phosphate; Heptadecanoyl-CoA; Hydrogen Ion; Isoeicosanoyl-CoA; Isoheneicosanoyl-CoA; LPA(i-20:0/0:0); NAD; NADH; PA(i-20:0/i-21:0); Phosphate; TG(i-20:0/i-21:0/17:0); Water

References:
PMID 18238778, PMID 21873652, PMID 16214399, PMID 8944226, PMID 24549054, PMID 7772607, PMID 14702039, PMID 17974005

Pathway: De Novo Triacylglycerol Biosynthesis TG(i-20:0/i-21:0/17:0) (SMP0040627, PW041531)